E. coli iJR904 (bioasp/meneco-pp): Transport, Inner Membrane (part 1 of 2)
Organism: an organism or community that the file does not name
209 reactions.
The model file names no subsystems; reactions are grouped by the subsystem or pathway that their identifiers have in BiGG, VMH, KEGG or MetaCyc, so a group may be only a fragment of its pathway.

1. 1,2 diacylglycerol transport via flipping (periplasm to cytoplasm, n-C12:0) (12DGR120tipp)
   1,2-Diacyl-sn-glycerol (didodecanoyl, n-C12:0) [periplasm] => 1,2-Diacyl-sn-glycerol (didodecanoyl, n-C12:0) [cytosol]

2. 1,2 diacylglycerol transport via flipping (periplasm to cytoplasm, n-C14:0) (12DGR140tipp)
   1,2-Diacyl-sn-glycerol (ditetradecanoyl, n-C14:0) [periplasm] => 1,2-Diacyl-sn-glycerol (ditetradecanoyl, n-C14:0) [cytosol]

3. 1,2 diacylglycerol transport via flipping (periplasm to cytoplasm, n-C16:0) (12DGR160tipp)
   1,2-Diacyl-sn-glycerol (dihexadecanoyl, n-C16:0) [periplasm] => 1,2-Diacyl-sn-glycerol (dihexadecanoyl, n-C16:0) [cytosol]

4. 1,2 diacylglycerol transport via flipping (periplasm to cytoplasm, n-C18:0) (12DGR180tipp)
   1,2-Diacyl-sn-glycerol (dioctadecanoyl, n-C18:0) [periplasm] => 1,2-Diacyl-sn-glycerol (dioctadecanoyl, n-C18:0) [cytosol]

5. (R)-Propane-1,2-diol facilitated transport (periplasm) (12PPDRtpp)
   (R)-Propane-1,2-diol [periplasm] <=> (R)-Propane-1,2-diol [cytosol]

6. (S)-Propane-1,2-diol facilitated transport (periplasm) (12PPDStpp)
   (S)-Propane-1,2-diol [periplasm] <=> (S)-Propane-1,2-diol [cytosol]

7. 1,4-alpha-D-glucan transport via ABC system (periplasm) (14GLUCANabcpp)
   ATP C10H12N5O13P3 [cytosol] + H2O [cytosol] + 1,4-alpha-D-glucan [periplasm] => ADP C10H12N5O10P2 [cytosol] + H+ [cytosol] + Phosphate [cytosol] + 1,4-alpha-D-glucan [cytosol]

8. 2-Acyl-sn-glycero-3-phosphatidate (n-C12:0) transporter via facilitated diffusion (periplasm) (2AGPA120tipp)
   2-dodecanoyl-sn-glycerol 3-phosphate [periplasm] => 2-dodecanoyl-sn-glycerol 3-phosphate [cytosol]

9. 2-Acyl-sn-glycero-3-phosphatidate (n-C14:1) transporter via facilitated diffusion (periplasm) (2AGPA141tipp)
   2-tetradec-7-enoyl-sn-glycerol 3-phosphate [periplasm] => 2-tetradec-7-enoyl-sn-glycerol 3-phosphate [cytosol]

10. 2-Acyl-sn-glycero-3-phosphatidate (n-C16:0) transporter via facilitated diffusion (periplasm) (2AGPA160tipp)
   2-hexadecanoyl-sn-glycerol 3-phosphate [periplasm] => 2-hexadecanoyl-sn-glycerol 3-phosphate [cytosol]

11. 2-Acyl-sn-glycero-3-phosphatidate (n-C16:1) transporter via facilitated diffusion (periplasm) (2AGPA161tipp)
   2-hexadec-9-enoyl-sn-glycerol 3-phosphate [periplasm] => 2-hexadec-9-enoyl-sn-glycerol 3-phosphate [cytosol]

12. 2-Acyl-sn-glycero-3-phosphatidate (n-C18:1) transporter via facilitated diffusion (periplasm) (2AGPA181tipp)
   2-octadec-11-enoyl-sn-glycerol 3-phosphate [periplasm] => 2-octadec-11-enoyl-sn-glycerol 3-phosphate [cytosol]

13. 2-Acyl-sn-glycero-3-phosphoethanolamine (n-C12:0) transporter via facilitated diffusion (periplasm) (2AGPE120tipp)
   2-Acyl-sn-glycero-3-phosphoethanolamine (n-C12:0) [periplasm] => 2-Acyl-sn-glycero-3-phosphoethanolamine (n-C12:0) [cytosol]

14. 2-Acyl-sn-glycero-3-phosphoethanolamine (n-C14:0) transporter via facilitated diffusion (periplasm) (2AGPE140tipp)
   2-Acyl-sn-glycero-3-phosphoethanolamine (n-C14:0) [periplasm] => 2-Acyl-sn-glycero-3-phosphoethanolamine (n-C14:0) [cytosol]

15. 2-Acyl-sn-glycero-3-phosphoethanolamine (n-C16:0) transporter via facilitated diffusion (periplasm) (2AGPE160tipp)
   2-Acyl-sn-glycero-3-phosphoethanolamine (n-C16:0) [periplasm] => 2-Acyl-sn-glycero-3-phosphoethanolamine (n-C16:0) [cytosol]

16. 2-Acyl-sn-glycero-3-phosphoethanolamine (n-C18:0) transporter via facilitated diffusion (periplasm) (2AGPE180tipp)
   2-Acyl-sn-glycero-3-phosphoethanolamine (n-C18:0) [periplasm] => 2-Acyl-sn-glycero-3-phosphoethanolamine (n-C18:0) [cytosol]

17. 2-Acyl-sn-glycero-3-phosphoethanolamine (n-C18:1) transporter via facilitated diffusion (periplasm) (2AGPE181tipp)
   2-Acyl-sn-glycero-3-phosphoethanolamine (n-C18:1) [periplasm] => 2-Acyl-sn-glycero-3-phosphoethanolamine (n-C18:1) [cytosol]

18. 2-Acyl-sn-glycero-3-phosphoglycerol (n-C12:0) transporter via facilitated diffusion (periplasm) (2AGPG120tipp)
   2-Acyl-sn-glycero-3-phosphoglycerol (n-C12:0) [periplasm] => 2-Acyl-sn-glycero-3-phosphoglycerol (n-C12:0) [cytosol]

19. 2-Acyl-sn-glycero-3-phosphoglycerol (n-C14:0) transporter via facilitated diffusion (periplasm) (2AGPG140tipp)
   2-Acyl-sn-glycero-3-phosphoglycerol (n-C14:0) [periplasm] => 2-Acyl-sn-glycero-3-phosphoglycerol (n-C14:0) [cytosol]

20. 2-Acyl-sn-glycero-3-phosphoglycerol (n-C14:1) transporter via facilitated diffusion (periplasm) (2AGPG141tipp)
   2-Acyl-sn-glycero-3-phosphoglycerol (n-C14:1) [periplasm] => 2-Acyl-sn-glycero-3-phosphoglycerol (n-C14:1) [cytosol]

21. 2-Acyl-sn-glycero-3-phosphoglycerol (n-C16:0) transporter via facilitated diffusion (periplasm) (2AGPG160tipp)
   2-Acyl-sn-glycero-3-phosphoglycerol (n-C16:0) [periplasm] => 2-Acyl-sn-glycero-3-phosphoglycerol (n-C16:0) [cytosol]

22. 2-Acyl-sn-glycero-3-phosphoglycerol (n-C16:1) transporter via facilitated diffusion (periplasm) (2AGPG161tipp)
   2-Acyl-sn-glycero-3-phosphoglycerol (n-C16:1) [periplasm] => 2-Acyl-sn-glycero-3-phosphoglycerol (n-C16:1) [cytosol]

23. 5-Methylthio-D-ribose transport via proton symport (periplasm) (5MTRtpp)
   5-Methylthio-D-ribose [cytosol] + H+ [cytosol] => 5-Methylthio-D-ribose [periplasm] + H+ [periplasm]

24. Acetoacetate transport via proton symport  (periplasm) (ACACt2pp)
   Acetoacetate [periplasm] + H+ [periplasm] <=> H+ [cytosol] + Acetoacetate [cytosol]

25. Acetaldehyde reversible transport (periplasm) (ACALDtpp)
   Acetaldehyde [periplasm] <=> Acetaldehyde [cytosol]

26. N-Acetyl-D-glucosamine transport via PEP:Pyr PTS  (periplasm) (ACGAptspp)
   Phosphoenolpyruvate [cytosol] + N-Acetyl-D-glucosamine [periplasm] => Pyruvate [cytosol] + N-Acetyl-D-glucosamine 6-phosphate [cytosol]

27. Pyruvate reversible transport via proton symport (periplasm) (PYRt2rpp)
   H+ [periplasm] + Pyruvate [periplasm] <=> Pyruvate [cytosol] + H+ [cytosol]

28. N-acetyl-D-mannosamine transport via PTS  (periplasm) (ACMANAptspp)
   Phosphoenolpyruvate [cytosol] + N-Acetyl-D-mannosamine [periplasm] => Pyruvate [cytosol] + N-Acetyl-D-mannosamine 6-phosphate [cytosol]

29. N-acetylmuramate transport via PEP:Pyr PTS (periplasm) (ACMUMptspp)
   Phosphoenolpyruvate [cytosol] + N-Acetylmuramate [periplasm] => Pyruvate [cytosol] + N-acetylmuramate 6-phosphate [cytosol]

30. N-acetylneuraminate proton symport (periplasm) (ACNAMt2pp)
   N-Acetylneuraminate [periplasm] + H+ [periplasm] => H+ [cytosol] + N-Acetylneuraminate [cytosol]

31. O-Acetyl-L-serine export via facilitated transport (ACSERtpp)
   O-Acetyl-L-serine [cytosol] => O-Acetyl-L-serine [periplasm]

32. Acetate reversible transport via proton symport (periplasm) (ACt2rpp)
   Acetate [periplasm] + H+ [periplasm] <=> Acetate [cytosol] + H+ [cytosol]

33. Na+/Acetate symport (periplasm) (ACt4pp)
   Acetate [periplasm] + Sodium [periplasm] => Acetate [cytosol] + Sodium [cytosol]

34. Adenine transport via proton symport (reversible) (periplasm) (ADEt2rpp)
   Adenine [periplasm] + H+ [periplasm] <=> H+ [cytosol] + Adenine [cytosol]

35. Adenosine transport in via proton symport (periplasm) (ADNt2pp)
   Adenosine [periplasm] + H+ [periplasm] => H+ [cytosol] + Adenosine [cytosol]

36. D-alanyl-D-alanine (DalaDala) transport via ABC system (periplasm) (ALAALAabcpp)
   ATP C10H12N5O13P3 [cytosol] + H2O [cytosol] + D-Alanyl-D-alanine [periplasm] => ADP C10H12N5O10P2 [cytosol] + H+ [cytosol] + D-Alanyl-D-alanine [cytosol] + Phosphate [cytosol]

37. L-alanine transport via ABC system (periplasm) (ALAabcpp)
   ATP C10H12N5O13P3 [cytosol] + H2O [cytosol] + ala-L [periplasm] => ADP C10H12N5O10P2 [cytosol] + H+ [cytosol] + ala-L [cytosol] + Phosphate [cytosol]

38. L-alanine transport in via proton symport (periplasm) (ALAt2pp)
   ala-L [periplasm] + H+ [periplasm] => H+ [cytosol] + ala-L [cytosol]

39. L-alanine transport in via sodium symport (periplasm) (ALAt4pp)
   ala-L [periplasm] + Sodium [periplasm] => ala-L [cytosol] + Sodium [cytosol]

40. D-allose transport via ABC system (periplasm) (ALLabcpp)
   ATP C10H12N5O13P3 [cytosol] + H2O [cytosol] + all-D [periplasm] => ADP C10H12N5O10P2 [cytosol] + H+ [cytosol] + all-D [cytosol] + Phosphate [cytosol]

41. Aerobactin transport via ABC system (periplasm) (ARBTNabcpp)
   ATP C10H12N5O13P3 [cytosol] + H2O [cytosol] + arbtn-fe3 [periplasm] => ADP C10H12N5O10P2 [cytosol] + H+ [cytosol] + arbtn-fe3 [cytosol] + Phosphate [cytosol]

42. Arbutin transport via PEP:Pyr PTS (periplasm) (ARBTptspp)
   Phosphoenolpyruvate [cytosol] + Arbutin C12H16O7 [periplasm] => Pyruvate [cytosol] + Arbutin 6-phosphate [cytosol]

43. L-arginine transport via ABC system (periplasm) (ARGabcpp), EC 3.6.3.21
   ATP C10H12N5O13P3 [cytosol] + H2O [cytosol] + arg-L [periplasm] => ADP C10H12N5O10P2 [cytosol] + H+ [cytosol] + arg-L [cytosol] + Phosphate [cytosol]

44. L-ascorbate transport via PEP:Pyr PTS (periplasm) (ASCBptspp)
   Phosphoenolpyruvate [cytosol] + ascb-L [periplasm] => Pyruvate [cytosol] + L-ascorbate-6-phosphate [cytosol]

45. L-asparagine transport via ABC system (periplasm) (ASNabcpp)
   ATP C10H12N5O13P3 [cytosol] + H2O [cytosol] + asn-L [periplasm] => ADP C10H12N5O10P2 [cytosol] + H+ [cytosol] + Phosphate [cytosol] + asn-L [cytosol]

46. L-asparagine reversible transport via proton symport (periplasm) (ASNt2rpp)
   asn-L [periplasm] + H+ [periplasm] <=> H+ [cytosol] + asn-L [cytosol]

47. L-aspartate transport via ABC system (periplasm) (ASPabcpp), EC 3.6.3.21
   ATP C10H12N5O13P3 [cytosol] + H2O [cytosol] + asp-L [periplasm] => ADP C10H12N5O10P2 [cytosol] + H+ [cytosol] + asp-L [cytosol] + Phosphate [cytosol]

48. Aspartate transport via proton symport (2 H) (periplasm) (ASPt2_2pp)
   asp-L [periplasm] + 2 H+ [periplasm] => 2 H+ [cytosol] + asp-L [cytosol]

49. L-asparate transport via proton symport (3 H) (periplasm) (ASPt2_3pp)
   asp-L [periplasm] + 3 H+ [periplasm] => 3 H+ [cytosol] + asp-L [cytosol]

50. L-aspartate transport in via proton symport (periplasm) (ASPt2pp)
   asp-L [periplasm] + H+ [periplasm] => H+ [cytosol] + asp-L [cytosol]

51. Biotin transport via proton symport (periplasm) (BTNt2ipp)
   Biotin [periplasm] + H+ [periplasm] => H+ [cytosol] + Biotin [cytosol]

52. Butanesulfonate transport via ABC system (periplasm) (BUTSO3abcpp)
   ATP C10H12N5O13P3 [cytosol] + H2O [cytosol] + Butanesulfonate [periplasm] => Butanesulfonate [cytosol] + ADP C10H12N5O10P2 [cytosol] + H+ [cytosol] + Phosphate [cytosol]

53. Butyrate transport via proton symport, reversible (periplasm) (BUTt2rpp)
   Butyrate (n-C4:0) [periplasm] + H+ [periplasm] <=> Butyrate (n-C4:0) [cytosol] + H+ [cytosol]

54. Lysine/Cadaverine antiporter (periplasm) (CADVtpp)
   1,5-Diaminopentane [cytosol] + H+ [periplasm] + lys-L [periplasm] => H+ [cytosol] + 1,5-Diaminopentane [periplasm] + lys-L [cytosol]

55. L-Cysteinylglycine (Cys-Gly) transport via ABC system (periplasm) (CGLYabcpp)
   ATP C10H12N5O13P3 [cytosol] + H2O [cytosol] + Cys Gly C5H10N2O3S [periplasm] => ADP C10H12N5O10P2 [cytosol] + H+ [cytosol] + Cys Gly C5H10N2O3S [cytosol] + Phosphate [cytosol]

56. Choline transport via ABC system (periplasm) (CHLabcpp)
   ATP C10H12N5O13P3 [cytosol] + H2O [cytosol] + Choline C5H14NO [periplasm] => Choline C5H14NO [cytosol] + ADP C10H12N5O10P2 [cytosol] + H+ [cytosol] + Phosphate [cytosol]

57. Choline transport via proton symport (periplasm) (CHLt2pp)
   Choline C5H14NO [periplasm] + H+ [periplasm] => Choline C5H14NO [cytosol] + H+ [cytosol]

58. Citrate transport out via proton antiport (periplasm) (CITt3pp)
   Citrate [cytosol] + H+ [periplasm] => Citrate [periplasm] + H+ [cytosol]

59. CO2 transporter via diffusion (periplasm) (CO2tpp)
   CO2 [periplasm] <=> CO2 [cytosol]

60. Coprogen transport via ABC system (periplasm) (CPGNabcpp)
   ATP C10H12N5O13P3 [cytosol] + H2O [cytosol] + Coprogen [periplasm] => ADP C10H12N5O10P2 [cytosol] + H+ [cytosol] + Phosphate [cytosol] + Coprogen [cytosol]

61. L-carnitine outward transport (H+ antiport) (CRNt2rpp)
   L-Carnitine [periplasm] + H+ [periplasm] <=> H+ [cytosol] + L-Carnitine [cytosol]

62. Carnitine/butyrobetaine antiporter (periplasm) (CRNt7pp)
   Gamma-butyrobetaine [cytosol] + L-Carnitine [periplasm] => Gamma-butyrobetaine [periplasm] + L-Carnitine [cytosol]

63. Cytosine transport in via proton symport (periplasm) (CSNt2pp)
   Cytosine [periplasm] + H+ [periplasm] => H+ [cytosol] + Cytosine [cytosol]

64. Cronobetaine outward transport (H+ antiport) (CTBTt2rpp)
   Crotonobetaine [periplasm] + H+ [periplasm] <=> H+ [cytosol] + Crotonobetaine [cytosol]

65. Cyanate transport via proton symport (periplasm) (CYNTt2pp)
   Cyanate [periplasm] + H+ [periplasm] => H+ [cytosol] + Cyanate [cytosol]

66. D-cysteine uptake via ABC system (periplasm) (CYSDabcpp)
   ATP C10H12N5O13P3 [cytosol] + H2O [cytosol] + cys-D [periplasm] => cys-D [cytosol] + ADP C10H12N5O10P2 [cytosol] + H+ [cytosol] + Phosphate [cytosol]

67. L-cysteine export via ABC system (cytoplasm to periplasm) (CYSabc2pp), EC 3.6.3.21
   ATP C10H12N5O13P3 [cytosol] + cys-L [cytosol] + H2O [cytosol] => ADP C10H12N5O10P2 [cytosol] + cys-L [periplasm] + H+ [cytosol] + Phosphate [cytosol]

68. L-cysteine export via facilitated transport (CYStpp)
   cys-L [cytosol] => cys-L [periplasm]

69. Cytidine transport in via proton symport (periplasm) (CYTDt2pp)
   Cytidine [periplasm] + H+ [periplasm] => H+ [cytosol] + Cytidine [cytosol]

70. Deoxyadenosine transport in via proton symport (periplasm) (DADNt2pp)
   dad-2 [periplasm] + H+ [periplasm] => H+ [cytosol] + dad-2 [cytosol]

71. D-alanine transport in via proton symport (periplasm) (DALAt2pp)
   ala-D [periplasm] + H+ [periplasm] => H+ [cytosol] + ala-D [cytosol]

72. M-diaminopimelic acid ABC transport (periplasm) (DAPabcpp)
   ATP C10H12N5O13P3 [cytosol] + H2O [cytosol] + Meso-2,6-Diaminoheptanedioate [periplasm] => ADP C10H12N5O10P2 [cytosol] + H+ [cytosol] + Phosphate [cytosol] + Meso-2,6-Diaminoheptanedioate [cytosol]

73. 2-dehydro-3-deoxy-D-gluconate transport via proton symport, reversible (periplasm) (DDGLCNt2rpp)
   2-Dehydro-3-deoxy-D-gluconate [periplasm] + H+ [periplasm] <=> H+ [cytosol] + 2-Dehydro-3-deoxy-D-gluconate [cytosol]

74. Deoxyguanosine transport in via proton symport (periplasm) (DGSNt2pp)
   Deoxyguanosine [periplasm] + H+ [periplasm] => H+ [cytosol] + Deoxyguanosine [cytosol]

75. Dimethyl sulfoxide transport via diffusion (periplasm) (DMSOtpp)
   Dimethyl sulfoxide [periplasm] <=> Dimethyl sulfoxide [cytosol]

76. Ethanolamine transport in via proton symport (ETHAt2pp)
   Ethanolamine [periplasm] + H+ [periplasm] => H+ [cytosol] + Ethanolamine [cytosol]

77. Ethanesulfonate transport via ABC system (periplasm) (ETHSO3abcpp)
   ATP C10H12N5O13P3 [cytosol] + H2O [cytosol] + Ethanesulfonate [periplasm] => ADP C10H12N5O10P2 [cytosol] + H+ [cytosol] + Ethanesulfonate [cytosol] + Phosphate [cytosol]

78. Ethanol reversible transport via diffusion (periplasm) (ETOHtrpp)
   Ethanol [periplasm] <=> Ethanol [cytosol]

79. Fructose-6-phosphate transport via phosphate antiport (periplasm) (F6Pt6_2pp)
   2 Phosphate [cytosol] + D-Fructose 6-phosphate [periplasm] => 2 Phosphate [periplasm] + D-Fructose 6-phosphate [cytosol]

80. Formate transport via proton symport (uptake only, periplasm) (FORt2pp)
   Formate [periplasm] + H+ [periplasm] => H+ [cytosol] + Formate [cytosol]

81. Fructoselysine transport via proton symport (periplasm) (FRULYSt2pp)
   Fructoselysine [periplasm] + H+ [periplasm] => H+ [cytosol] + Fructoselysine [cytosol]

82. D-fructuronate transport via proton symport, reversible (periplasm) (FRUURt2rpp)
   D-Fructuronate [periplasm] + H+ [periplasm] <=> H+ [cytosol] + D-Fructuronate [cytosol]

83. Fructose transport via PEP:Pyr PTS (f6p generating) (periplasm) (FRUpts2pp)
   Phosphoenolpyruvate [cytosol] + D-Fructose [periplasm] => Pyruvate [cytosol] + D-Fructose 6-phosphate [cytosol]

84. L-fucose transport via proton symport (periplasm) (FUCtpp)
   fuc-L [periplasm] + H+ [periplasm] <=> H+ [cytosol] + fuc-L [cytosol]

85. Fumarate transport via proton symport (2 H) (periplasm) (FUMt2_2pp)
   Fumarate [periplasm] + 2 H+ [periplasm] => 2 H+ [cytosol] + Fumarate [cytosol]

86. Succinate:fumarate antiporter (periplasm) (SUCFUMtpp)
   Succinate [cytosol] + Fumarate [periplasm] <=> Succinate [periplasm] + Fumarate [cytosol]

87. Succinate transport via proton symport (2 H) (periplasm) (SUCCt2_2pp)
   2 H+ [periplasm] + Succinate [periplasm] => Succinate [cytosol] + 2 H+ [cytosol]

88. Succinate transport out via proton antiport (periplasm) (SUCCt3pp)
   Succinate [cytosol] + H+ [periplasm] => H+ [cytosol] + Succinate [periplasm]

89. Succinate:malate antiporter (periplasm) (SUCMALtpp)
   Succinate [cytosol] + mal-L [periplasm] <=> Succinate [periplasm] + mal-L [cytosol]

90. Tartrate/succinate antiporter (periplasm) (TARTRt7pp)
   Succinate [cytosol] + tartr-L [periplasm] <=> tartr-L [cytosol] + Succinate [periplasm]

91. Sn-glycerol-3-phosphocholine transport via ABC system (periplasm) (G3PCabcpp)
   ATP C10H12N5O13P3 [cytosol] + H2O [cytosol] + Sn-Glycero-3-phosphocholine [periplasm] => Sn-Glycero-3-phosphocholine [cytosol] + ADP C10H12N5O10P2 [cytosol] + H+ [cytosol] + Phosphate [cytosol]

92. Sn-glycerol-3-phosphoethanolamine transport via ABC system (periplasm) (G3PEabcpp)
   ATP C10H12N5O13P3 [cytosol] + H2O [cytosol] + Sn-Glycero-3-phosphoethanolamine [periplasm] => Sn-Glycero-3-phosphoethanolamine [cytosol] + ADP C10H12N5O10P2 [cytosol] + H+ [cytosol] + Phosphate [cytosol]

93. Sn-glycerol-3-phosphoglycerol transport via ABC system (periplasm) (G3PGabcpp)
   ATP C10H12N5O13P3 [cytosol] + H2O [cytosol] + Glycerophosphoglycerol [periplasm] => ADP C10H12N5O10P2 [cytosol] + H+ [cytosol] + Glycerophosphoglycerol [cytosol] + Phosphate [cytosol]

94. Sn-glycerol-3-phosphoethanolamine transport via ABC system (periplasm) (G3PIabcpp)
   ATP C10H12N5O13P3 [cytosol] + H2O [cytosol] + Sn-Glycero-3-phospho-1-inositol [periplasm] => Sn-Glycero-3-phospho-1-inositol [cytosol] + ADP C10H12N5O10P2 [cytosol] + H+ [cytosol] + Phosphate [cytosol]

95. Sn-glycerol-3-phosphoserine transport via ABC system (periplasm) (G3PSabcpp)
   ATP C10H12N5O13P3 [cytosol] + H2O [cytosol] + Glycerophosphoserine [periplasm] => ADP C10H12N5O10P2 [cytosol] + H+ [cytosol] + Phosphate [cytosol] + Glycerophosphoserine [cytosol]

96. Galactitol transport via PEP:Pyr PTS (periplasm) (GALTptspp)
   Phosphoenolpyruvate [cytosol] + Galactitol [periplasm] => Pyruvate [cytosol] + Galactitol 1-phosphate [cytosol]

97. D-galacturonate transport via proton symport, reversible (periplasm) (GALURt2rpp)
   D-Galacturonate [periplasm] + H+ [periplasm] <=> D-Galacturonate [cytosol] + H+ [cytosol]

98. D-galactose transport via ABC system (periplasm) (GALabcpp), EC 3.6.3.17
   ATP C10H12N5O13P3 [cytosol] + H2O [cytosol] + D-Galactose [periplasm] => ADP C10H12N5O10P2 [cytosol] + H+ [cytosol] + D-Galactose [cytosol] + Phosphate [cytosol]

99. D-glucarate transport via proton symport, reversible (periplasm) (GLCRt2rpp)
   D-Glucarate [periplasm] + H+ [periplasm] <=> H+ [cytosol] + D-Glucarate [cytosol]

100. D-glucose transport via ABC system (periplasm) (GLCabcpp), EC 3.6.3.17
   ATP C10H12N5O13P3 [cytosol] + H2O [cytosol] + glc-D [periplasm] => ADP C10H12N5O10P2 [cytosol] + H+ [cytosol] + Phosphate [cytosol] + glc-D [cytosol]

101. D-glucose transport via PEP:Pyr PTS (periplasm) (GLCptspp)
   Phosphoenolpyruvate [cytosol] + glc-D [periplasm] => Pyruvate [cytosol] + D-Glucose 6-phosphate [cytosol]

102. L-glutamine transport via ABC system (periplasm) (GLNabcpp), EC 3.6.3.21
   ATP C10H12N5O13P3 [cytosol] + H2O [cytosol] + gln-L [periplasm] => ADP C10H12N5O10P2 [cytosol] + H+ [cytosol] + Phosphate [cytosol] + gln-L [cytosol]

103. Na+/glutamate symport (periplasm) (GLUt4pp)
   glu-L [periplasm] + Sodium [periplasm] => glu-L [cytosol] + Sodium [cytosol]

104. 4-aminobutyrate/glutamate antiport (periplasm) (GLUABUTt7pp)
   4-Aminobutanoate [cytosol] + glu-L [periplasm] <=> glu-L [cytosol] + 4-Aminobutanoate [periplasm]

105. 4-aminobutyrate transport in via proton symport (periplasm) (ABUTt2pp)
   4-Aminobutanoate [periplasm] + H+ [periplasm] => H+ [cytosol] + 4-Aminobutanoate [cytosol]

106. Glyceraldehyde facilitated diffusion (periplasm) (GLYALDtpp)
   D-Glyceraldehyde [periplasm] <=> D-Glyceraldehyde [cytosol]

107. Glycine betaine transport via ABC system (periplasm) (GLYBabcpp)
   ATP C10H12N5O13P3 [cytosol] + H2O [cytosol] + Glycine betaine [periplasm] => ADP C10H12N5O10P2 [cytosol] + H+ [cytosol] + Glycine betaine [cytosol] + Phosphate [cytosol]

108. Glycine betaine transport via proton symport (periplasm) (GLYBt2pp)
   Glycine betaine [periplasm] + H+ [periplasm] => H+ [cytosol] + Glycine betaine [cytosol]

109. Sn-Glycerol 2-phosphate transport via ABC system (periplasm) (GLYC2Pabcpp)
   ATP C10H12N5O13P3 [cytosol] + H2O [cytosol] + Glycerol 2-phosphate [periplasm] => ADP C10H12N5O10P2 [cytosol] + H+ [cytosol] + Glycerol 2-phosphate [cytosol] + Phosphate [cytosol]

110. Sn-Glycerol 3-phosphate transport via ABC system (periplasm) (GLYC3Pabcpp), EC 3.6.3.20
   ATP C10H12N5O13P3 [cytosol] + H2O [cytosol] + Glycerol 3-phosphate [periplasm] => ADP C10H12N5O10P2 [cytosol] + H+ [cytosol] + Phosphate [cytosol] + Glycerol 3-phosphate [cytosol]